workspaceWorkingMsiModel25Aug (franciscozorrilla/Chalmers-iGEM2018): Pyruvate metabolism
Organism: an organism or community that the file does not name
3 reactions.

1. oxaloacetate carboxy-lyase (pyruvate-forming), EC 1.1.1.38, 1.1.1.40, 4.1.1.3
   Oxaloacetate => CO2 + Pyruvate  (system)

2. ATP:pyruvate,phosphate phosphotransferase, EC 2.7.9.1
   ATP + Phosphate + Pyruvate => AMP + Phosphoenolpyruvate + Diphosphate  (system)

3. glycerone-phosphate phosphate-lyase (methylglyoxal-forming), EC 4.2.3.3
   Dihydroxyacetone phosphate => Phosphate + Methylglyoxal  (system)